One subsystem of iHN637_Fructose (FrekMown/chemocobra), a genome-scale metabolic model of an organism or community that the file does not name: 8 reactions and 17 genes.
The model file names no subsystems; reactions are grouped by the subsystem or pathway that their identifiers have in BiGG, VMH, KEGG or MetaCyc, so a group may be only a fragment of its pathway.

- Fumarate + Menaquinol 8 => Menaquinone 8 + Succinate in the cytosol. Fumarate reductase, encoded by CLJU_RS11215 and CLJU_RS11225.
- Fumarate + H2O <=> L-Malate in the cytosol. Fumarase (EC 4.2.1.2), encoded by CLJU_RS19995 and CLJU_RS19990.
- L-Malate + NAD+ <=> H+ + NADH + Oxaloacetate in the cytosol. Malate dehydrogenase (EC 1.1.1.299, 1.1.1.37), encoded by CLJU_RS02910.
- Acetyl-CoA + H2O + Oxaloacetate => Citrate + CoA + H+ in the cytosol. Citrate synthase (EC 2.3.3.1, 2.3.3.16, 2.3.3.3), encoded by CLJU_RS03250.
- Citrate => Isocitrate in the cytosol. Aconitate hydratase (EC 4.2.1.3), encoded by CLJU_RS03255 or CLJU_RS15025. Closed in the default model.
- Cis-Aconitate + H2O <=> Isocitrate in the cytosol. Aconitase (half-reaction B, Isocitrate hydro-lyase) (EC 4.2.1.3), encoded by CLJU_RS15025 or CLJU_RS03255.
- Citrate <=> Cis-Aconitate + H2O in the cytosol. Aconitase (half-reaction A, Citrate hydro-lyase) (EC 4.2.1.3), encoded by CLJU_RS03255 or CLJU_RS15025.
- Citrate => Acetate + Oxaloacetate in the cytosol. Citrate lyase (EC 4.1.3.6), encoded by (CLJU_RS12485 or CLJU_RS19985 or CLJU_RS15040) and (CLJU_RS15035 or CLJU_RS12480 or CLJU_RS19980) and (CLJU_RS12475 or CLJU_RS19975 or CLJU_RS15030).

Genes: CLJU_RS03255, CLJU_RS15025, CLJU_RS12485, CLJU_RS19985, CLJU_RS15040, CLJU_RS15035, CLJU_RS12480, CLJU_RS19980, CLJU_RS12475, CLJU_RS19975, CLJU_RS15030, CLJU_RS03250, CLJU_RS11215, CLJU_RS11225, CLJU_RS19995, CLJU_RS19990, CLJU_RS02910

Subsystem: Citric Acid Cycle